A KEGG organism pathway
Organism: Halomicrobium mukohataei JP60 (Prokaryotes > Archaea > Methanobacteriota > Halomicrobium)
Derived from the reference map by orthology, which does not show that the pathway is active here.

## Genes
E5139_06470: 16S ribosomal RNA [K01977]
E5139_13370: 16S ribosomal RNA [K01977]
E5139_16035: 16S ribosomal RNA [K01977]
E5139_06460: 23S ribosomal RNA [K01980]
E5139_13375: 23S ribosomal RNA [K01980]
E5139_16030: 23S ribosomal RNA [K01980]
rrf (E5139_06455): 5S ribosomal RNA [K01985]
rrf (E5139_13380): 5S ribosomal RNA [K01985]
rrf (E5139_16025): 5S ribosomal RNA [K01985]
E5139_13795: 30S ribosomal protein S3ae [K02984]
E5139_12320: 30S ribosomal protein S4e [K02987]
E5139_04565: 30S ribosomal protein S6e [K02991]
E5139_12105: 30S ribosomal protein S8e [K02995]
E5139_00195: 30S ribosomal protein S17e [K02962]
E5139_09655: 30S ribosomal protein S19e [K02966]
rps24e (E5139_09030): 30S ribosomal protein S24e [K02974]
E5139_01675: 30S ribosomal protein S27e [K02978]
E5139_09035: 30S ribosomal protein S27ae [K02977]
E5139_00385: 30S ribosomal protein S28e [K02979]
E5139_00280: 30S ribosomal protein S2 [K02967]
E5139_12290: 30S ribosomal protein S3 [K02982]
E5139_00230: 30S ribosomal protein S4 [K02986]
E5139_12360: 30S ribosomal protein S5 [K02988]
E5139_05665: 30S ribosomal protein S7 [K02992]
E5139_12335: 30S ribosomal protein S8 [K02994]
E5139_00260: 30S ribosomal protein S9 [K02996]
E5139_02610: 30S ribosomal protein S10 [K02946]
E5139_05600: 30S ribosomal protein S10 [K02946]
E5139_00235: 30S ribosomal protein S11 [K02948]
E5139_05670: 30S ribosomal protein S12 [K02950]
E5139_00225: 30S ribosomal protein S13 [K02952]
E5139_12330: 30S ribosomal protein S14 [K02954]
E5139_13810: 30S ribosomal protein S15 [K02956]
E5139_12305: 30S ribosomal protein S17 [K02961]
E5139_12280: 30S ribosomal protein S19 [K02965]
E5139_12265: 50S ribosomal protein L4 [K02930]
E5139_00380: 50S ribosomal protein L7ae [K02936]
E5139_06420: 50S ribosomal protein L16 [K02866]
E5139_04675: 50S ribosomal protein L15e [K02877]
E5139_00250: 50S ribosomal protein L18e [K02883]
E5139_09330: 50S ribosomal protein L18a [K02944]
E5139_12350: 50S ribosomal protein L19e [K02885]
E5139_00660: 50S ribosomal protein L21e [K02889]
E5139_09340: 50S ribosomal protein L31e [K02910]
E5139_12345: 50S ribosomal protein L32e [K02912]
E5139_13625: 50S ribosomal protein L37e [K02922]
E5139_03395: 50S ribosomal protein L37ae [K02921]
E5139_09345: 50S ribosomal protein L39e [K02924]
E5139_06775: 50S ribosomal protein L40e [K02927]
E5139_01670: 50S ribosomal protein L44e [K02929]
E5139_14070: 50S ribosomal protein L1 [K02863]
E5139_12275: 50S ribosomal protein L2 [K02886]
E5139_12260: 50S ribosomal protein L3 [K02906]
E5139_12325: 50S ribosomal protein L5 [K02931]
E5139_12340: 50S ribosomal protein L6 [K02933]
E5139_14065: 50S ribosomal protein L10 [K02864]
E5139_14075: 50S ribosomal protein L11 [K02867]
E5139_14060: 50S ribosomal protein P1 [K02869]
E5139_00255: 50S ribosomal protein L13 [K02871]
E5139_12310: 50S ribosomal protein L14 [K02874]
E5139_12370: 50S ribosomal protein L15 [K02876]
E5139_12355: 50S ribosomal protein L18 [K02881]
E5139_12285: 50S ribosomal protein L22 [K02890]
E5139_12270: 50S ribosomal protein L23 [K02892]
E5139_12315: 50S ribosomal protein L24 [K02895]
rpmC (E5139_12295): 50S ribosomal protein L29 [K02904]
rpmD (E5139_12365): 50S ribosomal protein L30 [K02907]

The pathway described above: Ribosome - Halomicrobium mukohataei JP60
KEGG pathway halz03010
Class: Genetic Information Processing > Translation
